Histidine metabolism in bacterium LF-3
Subsystem of 1504823.0 (lanl/friendlyNets), a genome-scale metabolic model of bacterium LF-3. It holds 10 reactions and 11 genes.
The model file names no subsystems; reactions are grouped by the subsystem or pathway that their identifiers have in BiGG, VMH, KEGG or MetaCyc, so a group may be only a fragment of its pathway.

1. 5-Amino-2-oxopentanoate:2-oxoglutarate aminotransferase, EC 2.6.1.9
   L-histidinol-phosphate + 2-Oxoglutarate <=> imidazole acetol-phosphate + L-Glutamate  (cytosol)
   Genes: MDA1353127.1

2. 1-(5-phospho-D-ribosyl)-ATP:diphosphate phospho-alpha-D-ribosyl-transferase, EC 2.4.2.17
   PRPP + ATP => Phosphoribosyl-ATP + PPi + H+  (cytosol)
   Genes: MDA1352958.1 or MDA1352959.1

3. Phosphoribosyl-ATP pyrophosphohydrolase, EC 3.6.1.31
   H2O + Phosphoribosyl-ATP => PPi + 2 H+ + Phosphoribosyl-AMP  (cytosol)
   Genes: MDA1353691.1

4. 1-(5-phospho-D-ribosyl)-AMP 1,6-hydrolase, EC 3.5.4.19
   Phosphoribosyl-AMP + H2O <=> phosphoribosylformiminoaicar-phosphate  (cytosol)
   Genes: MDA1353541.1 or MDA1353691.1

5. N-(5'-Phospho-D-ribosylformimino)-5-amino-1- (5''-phospho-D-ribosyl)-4-imidazolecarboxamide ketol-isomerase, EC 5.3.1.16
   H+ + phosphoribosylformiminoaicar-phosphate <=> phosphoribulosylformimino-AICAR-phosphate  (cytosol)
   Genes: MDA1353945.1

6. Imidazole-glycerol-3-phosphate synthase, EC 2.4.2.-, 4.1.3.-, 4.3.2.10
   L-Glutamine + phosphoribulosylformimino-AICAR-phosphate => D-erythro-imidazol-glycerol-phosphate + AICAR + L-Glutamate + 2 H+  (cytosol)
   Genes: MDA1354546.1 or MDA1354464.1

7. D-erythro-1-(Imidazol-4-yl)glycerol 3-phosphate hydro-lyase, EC 4.2.1.19
   D-erythro-imidazol-glycerol-phosphate => H2O + imidazole acetol-phosphate  (cytosol)
   Genes: MDA1353060.1

8. L-Histidinol-phosphate phosphohydrolase, EC 3.1.3.15
   H2O + L-histidinol-phosphate => L-Histidinol + Phosphate  (cytosol)
   Genes: MDA1353912.1

9. L-Histidinol:NAD+ oxidoreductase, EC 1.1.1.23
   NAD + L-Histidinol <=> L-Histidinal + NADH + H+  (cytosol)
   Genes: MDA1354052.1

10. L-Histidinal:NAD+ oxidoreductase, EC 1.1.1.23
   H2O + NAD + L-Histidinal => L-Histidine + NADH + 2 H+  (cytosol)
   Genes: MDA1354052.1